A KEGG organism pathway
Organism: Listeria monocytogenes 08-5578 (serotype 1/2a) (Prokaryotes > Bacteria > Bacilli > Listeria)
Projected from a reference pathway through KEGG orthologs, so not all of it need apply to this organism.

Genes:
* mutS (LM5578_1544): DNA mismatch repair protein [K03555]
* LM5578_1305: recombination and DNA strand exchange inhibitor protein [K07456]
* mutL (LM5578_1545): DNA mismatch repair protein [K03572]
* pcrA (LM5578_1959): ATP-dependent DNA helicase [K03657; EC 5.6.2.4]
* xseA (LM5578_1500): exodeoxyribonuclease VII large subunit [K03601; EC 3.1.11.6]
* LM5578_1501: hypothetical protein [K03602; EC 3.1.11.6]
* LM5578_1670: hypothetical protein [K07462; EC 3.1.-.-]
* LM5578_0685: hypothetical protein [K03111]
* LM5578_2506: hypothetical protein [K03111]
* LM5578_2718: hypothetical protein [K03111]
* ssb (LM5578_2971): hypothetical protein [K03111]
* dnaE (LM5578_1720): hypothetical protein [K02337; EC 2.7.7.7]
* polC (LM5578_1459): DNA polymerase III PolC [K03763; EC 2.7.7.7]
* dnaN (LM5578_3021): DNA polymerase III subunit beta [K02338; EC 2.7.7.7]
* dnaX (LM5578_0156): hypothetical protein [K02343; EC 2.7.7.7]
* holA (LM5578_1623): DNA polymerase III subunit delta [K02340; EC 2.7.7.7]
* LM5578_2855: DNA polymerase III subunit delta' [K02341; EC 2.7.7.7]
* ligA (LM5578_1958): NAD-dependent DNA ligase LigA [K01972; EC 6.5.1.2]
* LM5578_1901: DNA adenine methylase [K06223; EC 2.1.1.72]

Name of this pathway: Mismatch repair - Listeria monocytogenes 08-5578 (serotype 1/2a)
KEGG pathway lmn03430
Class: Genetic Information Processing > Replication and repair
